Methionine and cysteine metabolism in Eisenbergiella nov ERR2221178
Subsystem of AGORA2 Eisenbergiella nov ERR2221178, a genome-scale metabolic model of Eisenbergiella nov ERR2221178, version 2.01. It holds 14 reactions and 14 genes.

reaction | equation | compartment | EC | gene rule | PMID
Methyltransferase | 5 Methyltetrahydropteroyltri L glutamate + S-Adenosyl-L-homocysteine + H+ ⇌ S-Adenosyl-L-methionine + Tetrahydropteroyltri L glutamate | cytosol | 2.1.1.- | ERR2221178.contigs.RAST.CDS.4441 | -
Adenosylhomocysteinase | S-Adenosyl-L-homocysteine + H2O ⇌ Adenosine + L-homocysteine | cytosol | 3.3.1.1 | ERR2221178.contigs.RAST.CDS.5535 | -
O-Acetyl-L-homoserine acetate-lyase | O-Acetyl-L-homoserine + Reduced thioredoxin + thiosulfate(2-) ⇌ Acetate + H+ + L-homocysteine + Sulfite + Oxidized thioredoxin | cytosol | 2.5.1.49 | ERR2221178.contigs.RAST.CDS.623 or ERR2221178.contigs.RAST.CDS.1734 | -
cysteine synthase (Thiosulfate) | O-Acetyl-L-serine + Reduced thioredoxin + thiosulfate(2-) ⇌ Acetate + L-cysteine + H+ + Sulfite + Oxidized thioredoxin | cytosol | 2.5.1.47 | ERR2221178.contigs.RAST.CDS.6711 | -
L-methionine-S-oxide reductase, reversible | L-Methionine Sulfoxide + Reduced thioredoxin ⇌ H2O + L-methionine + Oxidized thioredoxin | cytosol | 1.8.4.13, 1.8.4.14 | ERR2221178.contigs.RAST.CDS.3261 | -
Methionine Adenosyltransferase | ATP + H2O + L-methionine → S-Adenosyl-L-methionine + phosphate + Diphosphate | cytosol | 2.5.1.6 | ERR2221178.contigs.RAST.CDS.4147 | -
5-MethyltetrahydrofolateL-homocysteine S-methyltransferase | 5-Methyltetrahydrofolate + L-homocysteine ⇌ H+ + L-methionine + 5,6,7,8-Tetrahydrofolate | cytosol | 2.1.1.13 | ERR2221178.contigs.RAST.CDS.1929 | -
5 methyltetrahydropteroyltriglutamate homocysteine S methyltransferase | 5 Methyltetrahydropteroyltri L glutamate + L-homocysteine → L-methionine + Tetrahydropteroyltri L glutamate | cytosol | 2.1.1.14 | ERR2221178.contigs.RAST.CDS.4441 | -
O-acetylhomoserine (thiol)-lyase | O-Acetyl-L-homoserine + Hydrogen sulfide → Acetate + H+ + L-homocysteine | cytosol | 2.5.1.49 | ERR2221178.contigs.RAST.CDS.623 or ERR2221178.contigs.RAST.CDS.1734 | -
homoserine O-succinyltransferase | L-homoserine + Succinyl-CoA → CoA + O-Succinyl-L-homoserine | cytosol | 2.3.1.46 | ERR2221178.contigs.RAST.CDS.5264 | -
O-succinylhomoserine lyase (H2S), irreversible | Hydrogen sulfide + O-Succinyl-L-homoserine → H+ + L-homocysteine + Succinate | cytosol | 4.2.99.9 | ERR2221178.contigs.RAST.CDS.623 or ERR2221178.contigs.RAST.CDS.1734 | -
Serine acetyltransferase (EC 2.3.1.30) | Acetyl-CoA + L-serine → O-Acetyl-L-serine + CoA | cytosol | 2.3.1.30 | ERR2221178.contigs.RAST.CDS.1117 or ERR2221178.contigs.RAST.CDS.1470 or ERR2221178.contigs.RAST.CDS.6581 | -
cysteine synthase | O-Acetyl-L-serine + Hydrogen sulfide → Acetate + L-cysteine + H+ | cytosol | 2.5.1.47 | ERR2221178.contigs.RAST.CDS.6711 | -
L-Serine Ammonia-Lyase Ec:4.3.1.17 | L-serine → Ammonium + Pyruvate | cytosol | 4.3.1.17 | ERR2221178.contigs.RAST.CDS.5124 and ERR2221178.contigs.RAST.CDS.5125 | -